Gut microbiome atlas model msp_0036: Nitrotoluene degradation
Organism: Bacteroides eggerthii (metagenomic species pangenome msp_0036)
3 reactions.
The model file names no subsystems; reactions are grouped by the subsystem or pathway that their identifiers have in BiGG, VMH, KEGG or MetaCyc, so a group may be only a fragment of its pathway.

1. rxn07804, EC 1.-.-.-
   2 NADPH + 2 H+ + Trinitrotoluene => H2O + 2 NADP + 4-Hydroxylamino-2,6-dinitrotoluene  (cytosol)

2. rxn07807, EC 1.-.-.-
   2 NADH + 2 H+ + Trinitrotoluene => H2O + 2 NAD + 4-Hydroxylamino-2,6-dinitrotoluene  (cytosol)

3. rxn07832, EC 1.-.-.-
   2 NADH + 2 H+ + Trinitrotoluene <=> H2O + 2 NAD + 2-Hydroxylamino-4,6-dinitrotoluene  (cytosol)